Lactobacillus paracasei strain RI-210 (Tjmoutinho/Lactobacillus), a genome-scale metabolic model of Lacticaseibacillus paracasei: subsystems with one or two reactions
The model file names no subsystems; reactions are grouped by the subsystem or pathway that their identifiers have in BiGG, VMH, KEGG or MetaCyc, so a group may be only a fragment of its pathway.

Biosynthesis of siderophore group nonribosomal peptides
1. Isochorismate pyruvate-hydrolase (rxn02177_c), EC 3.3.2.1
   H2O + Isochorismate -> Pyruvate + 2,3-Dihydroxy-2,3-dihydrobenzoate  (cytosol)
   Genes: 1597__SBML_DOTjSBML_DOT__peg_._1298

Limonene and pinene degradation
1. trans-2-Methyl-5-isopropylhexa-2,5-dienal dehydrogenase (rxn04271_c), EC 1.2.1.-
   H2O + NAD + trans-2-Methyl-5-isopropylhexa-2,5-dienal <-> NADH + 2 H+ + trans-2-Methyl-5-isopropylhexa-2,5-dienoic acid  (cytosol)
   Genes: 1597__SBML_DOTjSBML_DOT__peg_._563
2. cis-2-Methyl-5-isopropylhexa-2,5-dienal dehydrogenase (rxn04270_c), EC 1.2.1.-
   H2O + NAD + cis-2-Methyl-5-isopropylhexa-2,5-dienal <-> NADH + 2 H+ + cis-2-Methyl-5-isopropylhexa-2,5-dienoic acid  (cytosol)
   Genes: 1597__SBML_DOTjSBML_DOT__peg_._563

S-adenosyl-L-methionine cycle I
1. S-ribosylhomocysteine lyase (rxn05958_c), EC 4.4.1.21
   S-Ribosylhomocysteine -> Homocysteine + 4-5-dihydroxy-2-3-pentanedione  (cytosol)
   Genes: 1597__SBML_DOTjSBML_DOT__peg_._715

superpathway of purines degradation in plants
1. Guanosine aminohydrolase (rxn01547_c), EC 3.5.4.15
   H2O + H+ + Guanosine <-> NH3 + Xanthosine  (cytosol)
   Genes: 1597__SBML_DOTjSBML_DOT__peg_._1519

glycerol-3-phosphate to cytochrome bo oxidase electron transfer
1. sn-glycerol 3-phosphate:ubiquinone-8 oxidoreductase (rxn08556_c), EC 1.1.5.3, 1.1.99.5
   Glycerol-3-phosphate + Ubiquinone-8 -> Glycerone-phosphate + Ubiquinol-8  (cytosol)
   Genes: 1597__SBML_DOTjSBML_DOT__peg_._841
2. anaerobic glycerol-3-phosphate dehydrogenase (rxn08558_c), EC 1.1.5.3, 1.1.99.5
   Glycerol-3-phosphate + 2-Demethylmenaquinone 8 <-> Glycerone-phosphate + 2-Demethylmenaquinol 8  (cytosol)
   Genes: 1597__SBML_DOTjSBML_DOT__peg_._841

(aminomethyl)phosphonate degradation
1. diphosphate phosphohydrolase (rxn00001_c), EC 3.6.1.1
   H2O + PPi -> 2 Phosphate + H+  (cytosol)
   Genes: 1597__SBML_DOTjSBML_DOT__peg_._1534 or 1597__SBML_DOTjSBML_DOT__peg_._1422

Phosphonate and phosphinate metabolism
1. CTP:ethanolamine-phosphate cytidylyltransferase (rxn02961_c), EC 2.7.7.14
   CTP + Ciliatine <-> PPi + H+ + CMPciliatine  (cytosol)
   Genes: 1597__SBML_DOTjSBML_DOT__peg_._319

pyruvate fermentation to opines
1. N-(D-1-carboxyethyl)-beta-alanine:NAD+ oxidoreductase (beta-alanine-forming) (rxn00655_c), EC 1.5.1.26
   H2O + NAD + beta-Alanopine <-> NADH + Pyruvate + H+ + beta-Alanine  (cytosol)
   Genes: 1597__SBML_DOTjSBML_DOT__peg_._1564

Phenylalanine metabolism
1. acetaldehyde:NAD+ oxidoreductase (CoA-acetylating) (rxn00171_c), EC 1.2.1.10
   NAD + CoA + Acetaldehyde <-> NADH + Acetyl-CoA + H+  (cytosol)
   Genes: 1597__SBML_DOTjSBML_DOT__peg_._707
2. L-Phenylalanine:2-oxoglutarate aminotransferase (rxn00493_c), EC 2.6.1.1, 2.6.1.5, 2.6.1.57
   2-Oxoglutarate + L-Phenylalanine <-> L-Glutamate + Phenylpyruvate  (cytosol)
   Genes: (1597__SBML_DOTjSBML_DOT__peg_._1131 or 1597__SBML_DOTjSBML_DOT__peg_._384) or (1597__SBML_DOTjSBML_DOT__peg_._1511 or 1597__SBML_DOTjSBML_DOT__peg_._1521)

Fatty Acid Degradation
1. Acetyl-CoA:acetyl-CoA C-acetyltransferase (rxn00178_c), EC 2.3.1.9
   2 Acetyl-CoA <-> CoA + Acetoacetyl-CoA  (cytosol)
   Genes: 1597__SBML_DOTjSBML_DOT__peg_._470 or 1597__SBML_DOTjSBML_DOT__peg_._470
2. primary_alcohol:NAD+ oxidoreductase (rxn05871_c), EC 1.1.1.1, 1.1.1.71
   NAD + 1-Alcohol <-> NADH + H+ + RCHO  (cytosol)
   Genes: 1597__SBML_DOTjSBML_DOT__peg_._1196 or 1597__SBML_DOTjSBML_DOT__peg_._707

Steroid biosynthesis
1. rxn07312 (rxn07312_c), EC 2.1.1.41
   S-Adenosyl-L-methionine + Cycloartenol <-> S-Adenosyl-homocysteine + H+ + 24-Methylenecycloartanol  (cytosol)
   Genes: 1597__SBML_DOTjSBML_DOT__peg_._1565
2. S-Adenosyl-L-methionine:zymosterol C-methyltransferase (rxn03063_c), EC 2.1.1.41
   S-Adenosyl-L-methionine + Zymosterol <-> S-Adenosyl-homocysteine + H+ + Fecosterol  (cytosol)
   Genes: 1597__SBML_DOTjSBML_DOT__peg_._1565

fructan biosynthesis
1. sucrose:sucrose 1'-beta-D-fructosyltransferase (rxn00012_c), EC 2.4.1.99
   2 Sucrose <-> D-Glucose + 1F-beta-D-Fructosylsucrose  (cytosol)
   Genes: 1597__SBML_DOTjSBML_DOT__peg_._1284 or 1597__SBML_DOTjSBML_DOT__peg_._487

glycerol degradation I
1. glycerol transport in/out via diffusion reversible (rxn05581_c)
   Glycerol [cytosol] <-> Glycerol [extracellular]
   Genes: 1597__SBML_DOTjSBML_DOT__peg_._679 or 1597__SBML_DOTjSBML_DOT__peg_._842

citrate lyase activation
1. ATP:3'-dephospho-CoA 5-triphosphoribosyltransferase (rxn09320_c), EC 2.4.2.52, 2.7.8.25
   ATP + Dephospho-CoA <-> Adenine + 2'-(5''-triphosphoribosyl)-3'-dephospho-CoA  (cytosol)
   Genes: 1597__SBML_DOTjSBML_DOT__peg_._2190

Clavulanic acid biosynthesis
1. rxn03762 (rxn03762_c), EC 2.5.1.66
   L-Arginine + Glyceraldehyde3-phosphate <-> Phosphate + H+ + L-N2-(2-Carboxyethyl)arginine  (cytosol)
   Genes: 1597__SBML_DOTjSBML_DOT__peg_._428

Synthesis and degradation of ketone bodies
1. acetyl-CoA:acetoacetyl-CoA C-acetyltransferase (thioester-hydrolysing, carboxymethyl-forming) (rxn01454_c), EC 2.3.3.10, 4.1.3.5
   H2O + Acetyl-CoA + Acetoacetyl-CoA -> CoA + H+ + HMG-CoA  (cytosol)
   Genes: 1597__SBML_DOTjSBML_DOT__peg_._468

Arachidonic acid metabolism
1. Glutathione: 15-HPETE oxidoreductase (rxn04841_c), EC 1.11.1.9
   2 GSH + 15(S)-HPETE <-> H2O + Oxidized glutathione + 15(S)-HETE  (cytosol)
   Genes: 1597__SBML_DOTjSBML_DOT__peg_._2544
2. Glutathione: 5-HPETE oxidoreductase (rxn04840_c), EC 1.11.1.9
   2 GSH + 5(S)-HPETE <-> H2O + Oxidized glutathione + 5-HETE  (cytosol)
   Genes: 1597__SBML_DOTjSBML_DOT__peg_._2544

Ether lipid metabolism
1. rxn07261 (rxn07261_c), EC 2.7.8.1
   CMP + 2 H+ + Plasmenylethanolamine <-> CDPethanolamine + 1-Alkenyl-2-acylglycerol  (cytosol)
   Genes: 1597__SBML_DOTjSBML_DOT__peg_._1679
2. CDPethanolamine:1-alkyl-2-acylglycerol ethanolaminephosphotransferase (rxn07100_c), EC 2.7.8.1
   CDPethanolamine + 1-Alkyl-2-acylglycerol <-> CMP + 2 H+ + 1-Alkyl-2-acylglycerophosphoethanolamine  (cytosol)
   Genes: 1597__SBML_DOTjSBML_DOT__peg_._1679

Lipoic acid metabolism
1. ATP:lipoate adenylyltransferase (rxn07584_c), EC 2.7.7.63
   ATP + Lipoate <-> PPi + Lipoyl-AMP  (cytosol)
   Genes: 1597__SBML_DOTjSBML_DOT__peg_._1473

succinoglycan biosynthesis
1. UDP galactose:undecaprenyl-phosphate galactose phosphotransferase (rxn01119_c), EC 2.7.8.6
   UDP-galactose + Undecaprenylphosphate <-> UMP + alpha-D-Galactosyl-diphosphoundecaprenol  (cytosol)
   Genes: 1597__SBML_DOTjSBML_DOT__peg_._1708 or 1597__SBML_DOTjSBML_DOT__peg_._1837

Selenocompound metabolism
1. selenophosphate:L-seryl-tRNASec selenium transferase (rxn09244_c), EC 2.9.1.1
   H+ + Selenophosphate + L-Seryl-tRNA(Sec) <-> Phosphate + L-Selenocysteinyl-tRNA(Sec)  (cytosol)
   Genes: 1597__SBML_DOTjSBML_DOT__peg_._2462 or 1597__SBML_DOTjSBML_DOT__peg_._325

superoxide radicals degradation
1. Superoxide:superoxide oxidoreductase (rxn00206_c), EC 1.15.1.1
   2 H+ + 2 O2- -> O2 + H2O2  (cytosol)
   Genes: 1597__SBML_DOTjSBML_DOT__peg_._2109

Polycyclic aromatic hydrocarbon degradation
1. rxn03921 (rxn03921_c), EC 1.2.1.-
   H2O + NAD + 1-Hydroxy-2-naphthaldehyde <-> NADH + 2 H+ + 1-Hydroxy-2-naphthoate  (cytosol)
   Genes: 1597__SBML_DOTjSBML_DOT__peg_._563
2. 2-formylbenzoate:NAD+ oxidoreductase (rxn03915_c), EC 1.2.1.78
   H2O + NAD + o-Formylbenzoic acid <-> NADH + 2 H+ + Phthalate  (cytosol)
   Genes: 1597__SBML_DOTjSBML_DOT__peg_._563

Lysine degradation
1. 6-Amino-2-oxohexanoate cyclation (rxn02916_c)
   2-Oxo-6-aminocaproate -> H2O + H+ + delta1-Piperideine-2-carboxylate  (cytosol)
2. N2-(D-1-carboxylethyl)-L-lysine:NADP+ oxidoreductase (L-lysine-forming) (rxn00314_c), EC 1.5.1.16
   H2O + NADP + Lysopine <-> NADPH + Pyruvate + L-Lysine + H+  (cytosol)
   Genes: 1597__SBML_DOTjSBML_DOT__peg_._490

Flavone and flavonol biosynthesis
1. S-Adenosyl-L-methionine:5,7,4'-trihydroxyflavone 4'-O-methyltransferase (rxn02548_c), EC 2.1.1.75
   S-Adenosyl-L-methionine + Apigenin <-> S-Adenosyl-homocysteine + H+ + Acacetin  (cytosol)
   Genes: 1597__SBML_DOTjSBML_DOT__peg_._2289

rubber biosynthesis
1. Farnesyl diphosphate:Isopentenyl diphosphate farnesyl cistransferase (rxn03843_c), EC 2.5.1.-
   Isopentenyldiphosphate + Farnesyldiphosphate -> PPi + H+ + trans,trans,cis-Geranylgeranyl diphosphate  (cytosol)
   Genes: 1597__SBML_DOTjSBML_DOT__peg_._214

Nitrogen metabolism
1. nitrite:NADP+ oxidoreductase (rxn00572_c), EC 1.7.1.2, 1.7.1.3
   H2O + NADP + Nitrite <-> NADPH + H+ + Nitrate  (cytosol)
   Genes: 1597__SBML_DOTjSBML_DOT__peg_._2527

sophoraflavanone G biosynthesis
1. dimethylallyl-diphosphate:leachianone-G 2''-dimethylallyltransferase (rxn14090_c), EC 2.5.1.71
   DMAPP + Leachianone G <-> PPi + H+ + Sophoraflavanone G  (cytosol)
   Genes: 1597__SBML_DOTjSBML_DOT__peg_._288

glycerol degradation V
1. Phosphoenolpyruvate:glycerone phosphotransferase (rxn00745_c), EC 2.7.1.121
   Phosphoenolpyruvate + Glycerone <-> Pyruvate + Glycerone-phosphate  (cytosol)
   Genes: 1597__SBML_DOTjSBML_DOT__peg_._25 or 1597__SBML_DOTjSBML_DOT__peg_._25 or 1597__SBML_DOTjSBML_DOT__peg_._24 or 1597__SBML_DOTjSBML_DOT__peg_._23

heterolactic fermentation
1. rxn11040 (rxn11040_c), EC 1.1.1.343, 1.1.1.44
   NAD + 6-Phospho-D-gluconate <-> NADH + CO2 + D-Ribulose5-phosphate  (cytosol)
   Genes: 1597__SBML_DOTjSBML_DOT__peg_._1038 or 1597__SBML_DOTjSBML_DOT__peg_._312

ATP biosynthesis
1. F(1)-ATPase (rxn10042_c), EC 3.6.3.14, 7.1.2.2
   ADP [cytosol] + Phosphate [cytosol] + 4 H+ [extracellular] <-> H2O [cytosol] + ATP [cytosol] + 3 H+ [cytosol]
   Genes: 1597__SBML_DOTjSBML_DOT__peg_._2195 and 1597__SBML_DOTjSBML_DOT__peg_._2196 and 1597__SBML_DOTjSBML_DOT__peg_._2197 and 1597__SBML_DOTjSBML_DOT__peg_._2198 and 1597__SBML_DOTjSBML_DOT__peg_._2199

D-Alanine metabolism
1. alanine racemase (rxn00283_c), EC 5.1.1.1
   L-Alanine <-> D-Alanine  (cytosol)
   Genes: 1597__SBML_DOTjSBML_DOT__peg_._417 or 1597__SBML_DOTjSBML_DOT__peg_._570
2. D-AlanineD-Alanine ligase (ADP-forming) (rxn00851_c), EC 6.3.2.4
   ATP + 2 D-Alanine -> ADP + Phosphate + H+ + Ala-Ala  (cytosol)

Lipopolysaccharide biosynthesis
1. CTP:3-deoxy-D-manno-octulosonate cytidylyltransferase (rxn02405_c), EC 2.7.7.38
   CTP + KDO -> PPi + H+ + CMP-KDO  (cytosol)
   Genes: 1597__SBML_DOTjSBML_DOT__peg_._213

superpathway of methylglyoxal degradation
1. D-lactate dehydrogenase (rxn08783_c), EC 1.1.-.-, 1.1.2.4, 1.1.5.-
   D-Lactate + Ubiquinone-8 -> Pyruvate + Ubiquinol-8  (cytosol)
   Genes: 1597__SBML_DOTjSBML_DOT__peg_._1130 or 1597__SBML_DOTjSBML_DOT__peg_._2823

dibenzothiophene desulfurization
1. 2'-hydroxybiphenyl-2-sulfinate sulfohydrolase (rxn05060_c), EC 3.13.1.3
   H2O + 2'-Hydroxybiphenyl-2-sulfinate <-> Sulfite + 2-Biphenylol  (cytosol)
   Genes: 1597__SBML_DOTjSBML_DOT__peg_._1076 or 1597__SBML_DOTjSBML_DOT__peg_._2457

lactose degradation II
1. 3-Ketolactose galactohydrolase (rxn03273_c), EC 3.2.1.23
   H2O + 3-Ketolactose <-> beta-D-Glucose + 3-Keto-beta-D-galactose  (cytosol)
   Genes: 1597__SBML_DOTjSBML_DOT__peg_._510

Carotenoid biosynthesis
1. violaxanthin-neoxanthin isomerase (epoxide-opening) (rxn04757_c), EC 5.3.99.9
   Violaxanthin <-> Neoxanthin  (cytosol)
   Genes: 1597__SBML_DOTjSBML_DOT__peg_._1107 or 1597__SBML_DOTjSBML_DOT__peg_._1931
2. violaxanthin-neoxanthin isomerase (epoxide-opening) (rxn04760_c), EC 5.3.99.9
   9'-cis-Neoxanthin <-> 9-cis-Violaxanthin  (cytosol)
   Genes: 1597__SBML_DOTjSBML_DOT__peg_._1107 or 1597__SBML_DOTjSBML_DOT__peg_._1931

Cyanoamino acid metabolism
1. (Z)-phenylacetaldehyde-oxime hydro-lyase (rxn07454_c), EC 4.99.1.7
   (Z)-Phenylacetaldehyde oxime <-> H2O + Benzyl cyanide  (cytosol)
   Genes: 1597__SBML_DOTjSBML_DOT__peg_._417

ophiobolin F biosynthesis
1. geranylgeranyl-diphosphate:isopentenyl-diphosphate transtransferase (rxn05287_c), EC 2.5.1.81
   Isopentenyldiphosphate + Geranylgeranyl diphosphate -> PPi + H+ + pendp  (cytosol)
   Genes: (1597__SBML_DOTjSBML_DOT__peg_._1140 or 1597__SBML_DOTjSBML_DOT__peg_._2983) or 1597__SBML_DOTjSBML_DOT__peg_._2984

Metabolism of xenobiotics by cytochrome P450
1. Trichloroethanol:NAD+ oxidoreductase (rxn04908_c), EC 1.1.1.1
   NADH + H+ + Chloral hydrate <-> H2O + NAD + Trichloroethanol  (cytosol)
   Genes: 1597__SBML_DOTjSBML_DOT__peg_._1196 or 1597__SBML_DOTjSBML_DOT__peg_._707

Glycosphingolipid biosynthesis - ganglio series
1. CMP-N-acetylneuraminate:alpha-N-acetylneuraminyl-2,3-beta-D-galactoside alpha-2,8-N-acetylneuraminyltransferase (rxn06735_c), EC 2.4.99.8
   CMP-N-acetylneuraminate + GM3 <-> CMP + H+ + GD3  (cytosol)
   Genes: 1597__SBML_DOTjSBML_DOT__peg_._268
2. D-Galactosyl-N-acetyl-D-galactosaminyl-(N-acetylneuraminyl)-D- galactosyl-D-glucosylceramide galactohydrolase (rxn11612_c), EC 3.2.1.23
   H2O + GM1 <-> Galactose + GM2  (cytosol)
   Genes: 1597__SBML_DOTjSBML_DOT__peg_._510

Benzoate degradation
1. 4-Carboxymuconolactone carboxy-lyase (rxn02483_c), EC 4.1.1.44
   H+ + 4-Carboxymuconolactone -> CO2 + 3-oxoadipate-enol-lactone  (cytosol)
   Genes: 1597__SBML_DOTjSBML_DOT__peg_._2244 or 1597__SBML_DOTjSBML_DOT__peg_._2245
2. 4-hydroxybenzoate,NADH:oxygen oxidoreductase (1-hydroxylating, decarboxylating) (rxn00961_c), EC 1.14.13.64
   H2O + NAD + CO2 + Quinol -> NADH + O2 + 2 H+ + 4-Hydroxybenzoate  (cytosol)

long-chain fatty acid activation
1. acyl-coenzyme A ligase (rxn09449_c), EC 6.2.1.3
   ATP + CoA + ocdca -> PPi + AMP + H+ + strcoa  (cytosol)
   Genes: 1597__SBML_DOTjSBML_DOT__peg_._2775
2. acyl-coenzyme A ligase (rxn05736_c), EC 6.2.1.3
   ATP + CoA + Myristic acid -> PPi + AMP + H+ + Myristoyl-CoA  (cytosol)
   Genes: 1597__SBML_DOTjSBML_DOT__peg_._2775

vicianin bioactivation
1. rxn02604 (rxn02604_c), EC 3.2.1.119
   Mandelonitrile + Vicianose <-> H2O + (R)-Vicianin  (cytosol)
   Genes: 1597__SBML_DOTjSBML_DOT__peg_._1085

L-lysine biosynthesis V
1. rxn04658 (rxn04658_c), EC 1.2.1.-
   NADPH + H+ + N2-Acetyl-L-aminoadipyl-delta-phosphate -> NADP + Phosphate + N2-Acetyl-L-aminoadipate semialdehyde  (cytosol)
   Genes: 1597__SBML_DOTjSBML_DOT__peg_._563

superpathway of cytosolic glycolysis (plants), pyruvate dehydrogenase and TCA cycle
1. 2-Oxoglutarate dehydrogenase complex (rxn08094_c), EC 1.2.1.M9, 1.2.4.2, 1.8.1.4
   NAD + CoA + 2-Oxoglutarate <-> NADH + CO2 + Succinyl-CoA  (cytosol)
   Genes: 1597__SBML_DOTjSBML_DOT__peg_._14

Drug metabolism - other enzymes
1. 5-fluorouridine monophosphate:diphosphate phospho-alpha-D-ribosyl-transferase (rxn11759_c), EC 2.4.2.10
   PRPP + 5-FU <-> PPi + 5-Fluorouridine monophosphate  (cytosol)
   Genes: 1597__SBML_DOTjSBML_DOT__peg_._434
2. 5'-deoxy-5-fluorocytidine aminohydrolase (rxn11749_c), EC 3.5.4.5
   H2O + H+ + 5'-Deoxy-5-fluorocytidine <-> NH3 + Doxifluridine  (cytosol)
   Genes: 1597__SBML_DOTjSBML_DOT__peg_._271

C5-Branched dibasic acid metabolism
1. methyloxaloacetate carboxy-lyase (2-oxobutanoate-forming) (rxn00736_c), EC 4.1.1.3
   CO2 + 2-Oxobutyrate <-> H+ + Methyloxaloacetate  (cytosol)
   Genes: 1597__SBML_DOTjSBML_DOT__peg_._1452

Tyrosine metabolism
1. 4-Hydroxyphenylpyruvate:oxygen oxidoreductase (decarboxylating) (rxn00033_c), EC 1.2.3.13
   O2 + 2 p-hydroxyphenylpyruvate <-> 2 CO2 + 2 4-Hydroxyphenylacetate  (cytosol)
   Genes: 1597__SBML_DOTjSBML_DOT__peg_._1116 or 1597__SBML_DOTjSBML_DOT__peg_._466
2. 3,4-Dihydroxyphenylethyleneglycol:NAD+ oxidoreductase (rxn03333_c), EC 1.1.1.1
   NAD + 3,4-Dihydroxyphenylethyleneglycol <-> NADH + H+ + 3,4-Dihydroxymandelaldehyde  (cytosol)
   Genes: 1597__SBML_DOTjSBML_DOT__peg_._1196 or 1597__SBML_DOTjSBML_DOT__peg_._707

sedoheptulose bisphosphate bypass
1. ATP:Sedoheptulose 7-phosphate 1-phosphotransferase (rxn01343_c), EC 2.7.1.11
   ATP + Sedoheptulose7-phosphate <-> ADP + H+ + Sedoheptulose 1,7-bisphosphate  (cytosol)
   Genes: 1597__SBML_DOTjSBML_DOT__peg_._1588 or 1597__SBML_DOTjSBML_DOT__peg_._2236

Polyketide sugar unit biosynthesis
1. dTDP-4-amino-4,6-dideoxy-D-glucose ammonia-lyase(dTDP-3-oxo-4,6-dideoxy-D-glucose-forming) (rxn14293_c), EC 4.3.1.-
   dTDP-4-amino-4,6-dideoxy-D-glucose <-> NH3 + dTDP-3-oxo-4,6-dideoxy-D-glucose  (cytosol)
   Genes: 1597__SBML_DOTjSBML_DOT__peg_._145

pentose phosphate pathway (oxidative branch) I
1. D-glucose-6-phosphate:NADP+ 1-oxidoreductase (rxn00604_c), EC 1.1.1.363, 1.1.1.49
   NADP + D-glucose-6-phosphate <-> NADPH + H+ + 6-phospho-D-glucono-1-5-lactone  (cytosol)
   Genes: 1597__SBML_DOTjSBML_DOT__peg_._705

2'-deoxymugineic acid phytosiderophore biosynthesis
1. S-adenosyl-L-methionine:S-adenosyl-L-methionine 3-amino-3-carboxypropyltransferase (rxn00055_c), EC 2.5.1.43
   3 S-Adenosyl-L-methionine <-> 4 H+ + 3 5-Methylthioadenosine + Nicotianamine  (cytosol)
   Genes: 1597__SBML_DOTjSBML_DOT__peg_._3055

superpathway of pentose and pentitol degradation
1. D-Arabinonate hydro-lyase (rxn02172_c), EC 4.2.1.5
   D-Arabinonate <-> H2O + 2-Dehydro-3-deoxy-D-xylonate  (cytosol)
   Genes: 1597__SBML_DOTjSBML_DOT__peg_._28

enterobacterial common antigen biosynthesis
1. UDP-N-acetyl-D-glucosamine:undecaprenyl-phosphate N-acetyl-D-glucosamine phosphotransferase (rxn08040_c), EC 2.7.8.33
   UDP-N-acetylglucosamine + Undecaprenylphosphate -> UMP + Undecaprenyl diphospho N-acetyl-glucosamine  (cytosol)

poly(ribitol phosphate) wall teichoic acid biosynthesis I (B. subtilis)
1. UDP-N-acetyl-D-mannosamine:N-acetyl-beta-D-glucosaminyldiphosphoundecaprenol beta-1,4-N-acetylmannosaminyltransferase (rxn03852_c), EC 2.4.1.187
   UDP-N-acetyl-D-mannosamine + Undecaprenyl diphospho N-acetyl-glucosamine -> UDP + N-Acetyl-beta-D-mannosaminyl-1,4-N-acetyl-D- glucosaminyldiphosphoundecaprenol  (cytosol)

superpathway of chorismate metabolism
1. 1,4-dihydroxy-2-naphthoate octaprenyltransferase (rxn08333_c), EC 2.5.1.74
   1-4-Dihydroxy-2-naphthoate + Farnesylfarnesylgeraniol -> CO2 + PPi + 2-Demethylmenaquinol 8  (cytosol)
2. S-adenosylmethione:2-demthylmenaquinole methyltransferase (menaquinone 8) (rxn08130_c), EC 2.1.1.163
   S-Adenosyl-L-methionine + 2-Demethylmenaquinol 8 -> S-Adenosyl-homocysteine + H+ + Menaquinol 8  (cytosol)